Methane metabolism in Methanocorpusculum labreanum (strain ATCC 43576 / DSM 4855 / Z)
Subsystem of Path2Models BMID000000140416, a genome-scale metabolic model of Methanocorpusculum labreanum (strain ATCC 43576 / DSM 4855 / Z). It holds 41 reactions and 122 genes.
The model assigns no subsystems; reactions are grouped by the KEGG pathway of their KEGG reaction, so a group may be only a fragment of its pathway. Arrows are two-way because the pipeline did not curate directions.

1. D-fructose-1,6-bisphosphate D-glyceraldehyde-3-phosphate-lyase (glycerone-phosphate-forming) (MNXR2184_i), EC 4.1.2.13
   D-fructofuranose 1,6-bisphosphate(4-) <=> D-glyceraldehyde 3-phosphate + glycerone phosphate  (intracellular)
   Genes: MLAB_RS03160 [Mlab_0600] or MLAB_RS05990 [Mlab_1135] or MLAB_RS07025 [Mlab_1327] or MLAB_RS08740 [Mlab_1654] or MetaCyc_GH7C_721_MONOMER or MetaCyc_GH7C_617_MONOMER or MetaCyc_GH7C_1171_MONOMER or MetaCyc_GH7C_1714_MONOMER

2. D-Fructose-1,6-bisphosphate 1-phosphohydrolase (MNXR39683_i), EC 3.1.3.11
   H2O + D-fructofuranose 1,6-bisphosphate(4-) <=> beta-D-fructofuranose 6-phosphate(2-) + phosphate  (intracellular)
   Genes: MLAB_RS07025 [Mlab_1327] or MLAB_RS07030 [Mlab_1328] or MetaCyc_GH7C_1022_MONOMER or MetaCyc_GH7C_442_MONOMER or MetaCyc_GH7C_1377_MONOMER

3. D-arabino-hex-3-ulose-6-phosphate isomerase (MNXR36673_i), EC 5.3.1.27
   beta-D-fructofuranose 6-phosphate(2-) <=> D-arabino-hex-3-ulose 6-phosphate(2-)  (intracellular)
   Genes: hxlB [Mlab_0993] or MLAB_RS07690 [Mlab_1453]

4. D-arabino-hex-3-ulose-6-phosphate formaldehyde-lyase (D-ribulose-5-phosphate-forming) (MNXR5933_i), EC 4.1.2.-, 4.1.2.43
   D-ribulose 5-phosphate(2-) + formaldehyde <=> D-arabino-hex-3-ulose 6-phosphate(2-)  (intracellular)
   Genes: MLAB_RS05245 [Mlab_0996] or MLAB_RS07690 [Mlab_1453] or MetaCyc_GH7C_1023_MONOMER or MetaCyc_GH7C_1509_MONOMER

5. ATP:D-fructose-6-phosphate 1-phosphotransferase (MNXR39694_i), EC 2.7.1.11
   H(+) + D-fructofuranose 1,6-bisphosphate(4-) + ADP <=> ATP + beta-D-fructofuranose 6-phosphate(2-)  (intracellular)
   Genes: MLAB_RS07025 [Mlab_1327] or MLAB_RS07030 [Mlab_1328]

6. Hydrogen:Coenzyme F420 oxidoreductase (MNXR55332_i), EC 1.12.98.1
   H(+) + reduced coenzyme F420 <=> H(+) + coenzyme gamma-F420-2(4-) + H2  (intracellular)
   Genes: frhB [Mlab_0012] or frhG [Mlab_0013] or frhD [Mlab_0014] or frhA [Mlab_0015] or MetaCyc_GH7C_583_MONOMER or MetaCyc_GH7C_12_MONOMER or MetaCyc_GH7C_13_MONOMER or MetaCyc_GH7C_14_MONOMER or MetaCyc_GH7C_15_MONOMER

7. 5,10-Methylenetetrahydromethanopterin:coenzyme-F420 oxidoreductase (MNXR6366_i), EC 1.12.98.2, 1.5.99.9
   H(+) + reduced coenzyme F420 + 5,10-(methanylylidene)tetrahydromethanopterin(2-) <=> 2 H(+) + coenzyme gamma-F420-2(4-) + 5,10-methylenetetrahydromethanopterin(3-)  (intracellular)
   Genes: MLAB_RS00425 [Mlab_0079] or hmd [Mlab_1744]

8. R08058 (MNXR17799_i), EC 4.3.-.-
   H2O + 5,10-methylenetetrahydromethanopterin(3-) <=> formaldehyde + 5,6,7,8-tetrahydromethanopterin(3-)  (intracellular)
   Genes: MLAB_RS05245 [Mlab_0996] or MetaCyc_GH7C_1023_MONOMER

9. methanol:NAD+ oxidoreductase (MNXR640_i), EC 1.1.1.244
   H(+) + NADH(2-) + formaldehyde <=> methanol + NAD(+)  (intracellular)
   Genes: MLAB_RS08330 [Mlab_1574]

10. Methanol:oxygen oxidereductase (MNXR10335_i), EC 1.1.3.13
   hydrogen peroxide + formaldehyde <=> methanol + dioxygen  (intracellular)
   Genes: MLAB_RS08330 [Mlab_1574]

11. methanol:ferricytochrome-c oxidoreductase (MNXR14745_i), EC 1.1.2.7
   2 H(+) + 2 ferrocytochrome c + formaldehyde <=> methanol + 2 ferricytochrome c  (intracellular)
   Genes: MLAB_RS08330 [Mlab_1574]

12. (S)-malate:NAD+ oxidoreductase (MNXR3464_i), EC 1.1.1.299, 1.1.1.37, 1.1.1.38
   H(+) + NADH(2-) + oxaloacetate <=> NAD(+) + (S)-malate  (intracellular)
   Genes: MLAB_RS03235 [Mlab_0615] or MLAB_RS06730 [Mlab_1271] or MetaCyc_GH7C_1319_MONOMER

13. 3-Phospho-D-glycerate:NAD+ 2-oxidoreductase (MNXR4184_i), EC 1.1.1.95
   H(+) + NADH(2-) + 3-phospho-hydroxypyruvate <=> 3-phospho-D-glycerate + NAD(+)  (intracellular)
   Genes: serA [Mlab_1543] or MetaCyc_GH7C_1602_MONOMER

14. 2-Phospho-D-glycerate 2,3-phosphomutase (MNXR4195_i), EC 5.4.2.1, 5.4.2.4
   3-phospho-D-glycerate <=> 2-phospho-D-glycerate  (intracellular)
   Genes: MLAB_RS03390 [Mlab_0645] or MLAB_RS04405 [Mlab_0839] or MLAB_RS09010 [Mlab_1701] or MetaCyc_GH7C_664_MONOMER or MetaCyc_GH7C_864_MONOMER or MetaCyc_GH7C_1767_MONOMER

15. 2-phospho-D-glycerate hydro-lyase (phosphoenolpyruvate-forming) (MNXR1898_i), EC 4.2.1.11
   H2O + phosphoenolpyruvate <=> 2-phospho-D-glycerate  (intracellular)
   Genes: eno [Mlab_1238] or MetaCyc_GH7C_1280_MONOMER

16. Formate:NAD+ oxidoreductase (MNXR2200_i), EC 1.2.1.2
   formate + NAD(+) <=> NADH(2-) + CO(2)  (intracellular)
   Genes: MLAB_RS02440 [Mlab_0462] or fdhF [Mlab_0463]

17. pyruvate:ferredoxin 2-oxidoreductase (CoA-acetylating) (MNXR56605_i), EC 1.2.7.-, 1.2.7.1
   H(+) + CO(2) + reduced ferredoxin + acetyl-CoA(4-) <=> CoA + oxidized ferredoxin + pyruvate  (intracellular)
   Genes: MLAB_RS00240 [Mlab_0047] or MLAB_RS00245 [Mlab_0048] or MLAB_RS00250 [Mlab_0049] or MLAB_RS00255 [Mlab_0050] or MLAB_RS07500 [Mlab_1415] or MLAB_RS07505 [Mlab_1416] or MLAB_RS07510 [Mlab_1417] or MLAB_RS07515 [Mlab_1418] or MLAB_RS07180 [Mlab_1355] or MetaCyc_GH7C_543_MONOMER or MetaCyc_GH7C_48_MONOMER or MetaCyc_GH7C_1471_MONOMER or MetaCyc_GH7C_1472_MONOMER or MetaCyc_GH7C_1473_MONOMER or MetaCyc_GH7C_1474_MONOMER

18. ATP:pyruvate,water phosphotransferase (MNXR4414_i), EC 2.7.9.2
   H2O + pyruvate + ATP <=> 2 H(+) + AMP + phosphoenolpyruvate + phosphate  (intracellular)
   Genes: ppsA [Mlab_1544] or MetaCyc_GH7C_1603_MONOMER

19. sulfopyruvate carboxy-lyase (MNXR4878_i), EC 4.1.1.79
   H(+) + 3-sulfonatopyruvate(2-) <=> CO(2) + sulfoacetaldehyde  (intracellular)
   Genes: comE [Mlab_0504] or MetaCyc_GH7C_521_MONOMER

20. Formylmethanofuran:(acceptor) oxidoreductase (MNXR56435_i), EC 1.2.99.5
   4 H(+) + methanofuranate(4-) + CO(2) + AH2 <=> N-formylmethanofuran(5-) + H2O + an oxidized electron acceptor  (intracellular)
   Genes: MLAB_RS01220 [Mlab_0237] or MLAB_RS01225 [Mlab_0238] or MLAB_RS01250 [Mlab_0243] or MLAB_RS01255 [Mlab_0244] or MLAB_RS01260 [Mlab_0245] or MLAB_RS01265 [Mlab_0246] or MLAB_RS03025 [Mlab_0575] or MLAB_RS05785 [Mlab_1094] or MLAB_RS07360 [Mlab_1389] or MetaCyc_GH7C_241_MONOMER or MetaCyc_GH7C_246_MONOMER or MetaCyc_GH7C_247_MONOMER or MetaCyc_GH7C_248_MONOMER or MetaCyc_GH7C_249_MONOMER or MetaCyc_GH7C_591_MONOMER or MetaCyc_GH7C_592_MONOMER or MetaCyc_GH7C_1443_MONOMER

21. Formylmethanofuran:5,6,7,8-tetrahydromethanopterin 5-formyltransferase (MNXR6072_i), EC 2.3.1.101
   H(+) + N-formylmethanofuran(5-) + 5,6,7,8-tetrahydromethanopterin(3-) <=> methanofuranate(4-) + N(5)-formyl-5,6,7,8-tetrahydromethanopterin(3-)  (intracellular)
   Genes: fhcD [Mlab_0215] or MetaCyc_GH7C_218_MONOMER

22. R08060 (MNXR17801_i), EC 1.2.99.5
   N-formylmethanofuran(5-) + H2O <=> methanofuranate(4-) + formate  (intracellular)
   Genes: MLAB_RS01220 [Mlab_0237] or MLAB_RS01225 [Mlab_0238] or MLAB_RS01250 [Mlab_0243] or MLAB_RS01255 [Mlab_0244] or MLAB_RS01260 [Mlab_0245] or MLAB_RS01265 [Mlab_0246] or MLAB_RS03025 [Mlab_0575] or MLAB_RS05785 [Mlab_1094] or MLAB_RS07360 [Mlab_1389]

23. formate:NADP+ oxidoreductase (MNXR6148_i), EC 1.2.1.2, 1.2.1.43
   formate + NADP(+) <=> CO(2) + NADPH  (intracellular)
   Genes: MLAB_RS02440 [Mlab_0462] or fdhF [Mlab_0463]

24. 5,10-Methenyltetrahydromethanopterin 10-hydrolase (decyclizing) (MNXR5519_i), EC 3.5.4.27
   H2O + 5,10-(methanylylidene)tetrahydromethanopterin(2-) <=> H(+) + N(5)-formyl-5,6,7,8-tetrahydromethanopterin(3-)  (intracellular)
   Genes: mch [Mlab_0399] or MetaCyc_GH7C_409_MONOMER

25. 5-Methyl-5,6,7,8-tetrahydromethanopterin:2-mercaptoethanesulfonate 2-methyltransferas (MNXR5759_i), EC 2.1.1.86
   5,6,7,8-tetrahydromethanopterin(3-) + methyl-CoM(1-) <=> 5-methyl-5,6,7,8-tetrahydromethanopterin + coenzyme M  (intracellular)
   Genes: mtrH [Mlab_1553] or mtrA [Mlab_1554] or MLAB_RS08235 [Mlab_1555] or mtrA [Mlab_1556] or mtrB [Mlab_1557] or mtrC [Mlab_1558] or mtrD [Mlab_1559] or mtrE [Mlab_1560] or MetaCyc_GH7C_806_MONOMER or MetaCyc_GH7C_803_MONOMER or MetaCyc_GH7C_1612_MONOMER or MetaCyc_GH7C_1613_MONOMER or MetaCyc_GH7C_1614_MONOMER or MetaCyc_GH7C_1615_MONOMER or MetaCyc_GH7C_1616_MONOMER or MetaCyc_GH7C_1617_MONOMER or MetaCyc_GH7C_1618_MONOMER or MetaCyc_GH7C_1619_MONOMER

26. 5,10-Methylenetetrahydromethanopterin:coenzyme-F420 oxidoreductase (MNXR6987_i), EC 1.5.99.11
   H(+) + reduced coenzyme F420 + 5,10-methylenetetrahydromethanopterin(3-) <=> H(+) + 5-methyl-5,6,7,8-tetrahydromethanopterin + coenzyme gamma-F420-2(4-)  (intracellular)
   Genes: MLAB_RS00410 [Mlab_0076]

27. L-glutamate:coenzyme F420-1 ligase (GDP-forming) (MNXR55557_i), EC 6.3.2.34
   H(+) + coenzyme F420-1(3-) + GTP + L-glutamate <=> H(+) + GDP(2-) + coenzyme gamma-F420-2(4-) + phosphate  (intracellular)
   Genes: MLAB_RS07060 [Mlab_1332]

28. L-glutamate:coenzyme F420-0 ligase (GDP-forming) (MNXR55556_i), EC 6.3.2.31
   H(+) + F420-0(2-) + GTP + L-glutamate <=> H(+) + coenzyme F420-1(3-) + GDP(2-) + phosphate  (intracellular)
   Genes: MLAB_RS07060 [Mlab_1332]

29. Coenzyme B:coenzyme M:methanophenazine oxidoreductase (MNXR36055_i), EC 1.8.98.1
   methanophenazine + coenzyme M + Coenzyme B <=> CoM-S-S-CoB(4-) + dihydromethanophenazine  (intracellular)
   Genes: hdrC [Mlab_0239] or hdrB [Mlab_0240] or MLAB_RS01240 [Mlab_0241]

30. 2-(Methylthio)ethanesulfonate:N-(7-thioheptanoyl)-3-O-phosphothreonine S-(2-sulfoethyl)thiotransferase (MNXR36056_i), EC 2.8.4.1
   methyl-CoM(1-) + Coenzyme B <=> CoM-S-S-CoB(4-) + methane  (intracellular)
   Genes: atwA [Mlab_0555] or mcrB [Mlab_1066] or mcrG [Mlab_1067] or mcrA [Mlab_1068] or mcrA [Mlab_1561] or mcrG [Mlab_1562] or mcrC [Mlab_1563] or mcrD [Mlab_1564] or mcrB [Mlab_1565]

31. 5,10-methylenetetrahydromethanopterin:glycine hydroxymethyltransferase (MNXR18595_i), EC 2.1.2.-, 2.1.2.1
   H2O + glycine + 5,10-methylenetetrahydromethanopterin(3-) <=> L-serine + 5,6,7,8-tetrahydromethanopterin(3-)  (intracellular)
   Genes: glyA [Mlab_1356]

32. 5,10-Methylenetetrahydrofolate:glycine hydroxymethyltransferase (MNXR2619_i), EC 2.1.2.1
   (6R)-5,10-methylenetetrahydrofolate + H2O + glycine <=> L-serine + (6S)-5,6,7,8-tetrahydrofolate  (intracellular)
   Genes: glyA [Mlab_1356] or MetaCyc_GH7C_1407_MONOMER

33. L-Serine:glyoxylate aminotransferase (MNXR5465_i), EC 2.6.1.45
   L-serine + glyoxylate <=> glycine + 3-hydroxypyruvate  (intracellular)
   Genes: glyA [Mlab_1356]

34. O-phospho-L-serine phosphohydrolase (MNXR4486_i), EC 3.1.3.2, 3.1.3.26, 3.1.3.3, 3.1.3.8
   H2O + O-phospho-L-serine <=> L-serine + phosphate  (intracellular)

35. R08059 (MNXR17800_i), EC 1.5.1.-
   NADPH + 5,10-(methanylylidene)tetrahydromethanopterin(2-) <=> NADP(+) + 5,10-methylenetetrahydromethanopterin(3-)  (intracellular)
   Genes: MLAB_RS00425 [Mlab_0079] or hmd [Mlab_1744]

36. hydrogen:N5,N10-methenyltetraydromethanopterin oxidoreductase (MNXR56088_i), EC 1.12.98.2, 1.5.99.9
   H(+) + 5,10-methylenetetrahydromethanopterin(3-) <=> 5,10-(methanylylidene)tetrahydromethanopterin(2-) + H2  (intracellular)
   Genes: MetaCyc_GH7C_1810_MONOMER

37. (2S)-lactyl-2-diphospho-5'-guanosine:7,8-didemethyl-8-hydroxy-5-deazariboflavin lactylphosphotransferase (MNXR3262_i), EC 2.7.8.28
   H(+) + GMP(3-) + F420-0(2-) <=> 7,8-didemethyl-8-hydroxy-5-deazariboflavin + L-lactyl-2-diphospho-5'-guanosine  (intracellular)
   Genes: cofD [Mlab_0152] or MetaCyc_GH7C_155_MONOMER

38. 4-hydroxyphenylpyruvate:5-amino-6-(D-ribitylamino)uracil 4-hydroxybenzyltransferase (MNXR9048_i), EC 2.5.1.77
   3 H(+) + NH4(+) + 7,8-didemethyl-8-hydroxy-5-deazariboflavin + oxalate(2-) + 2 5'-deoxyadenosine + 2 L-methionine zwitterion <=> H(+) + 3-(4-hydroxyphenyl)pyruvate + 2 S-adenosyl-L-methionine + H2O + 5-amino-6-(D-ribitylamino)uracil  (intracellular)
   Genes: cofG [Mlab_1590] or MetaCyc_GH7C_126_MONOMER

39. GTP:2-phospho-L-lactate guanylyltransferase (MNXR3325_i), EC 2.7.7.68
   H(+) + (2S)-2-phospholactate + GTP <=> diphosphate(3-) + L-lactyl-2-diphospho-5'-guanosine  (intracellular)
   Genes: cofC [Mlab_1358] or MetaCyc_GH7C_1409_MONOMER

40. Acetate:CoA ligase (AMP-forming) (MNXR453_i), EC 6.2.1.1
   diphosphate(3-) + AMP + acetyl-CoA(4-) <=> CoA + acetate + ATP  (intracellular)
   Genes: MLAB_RS04430 [Mlab_0844]

41. 3-Phosphoserine:2-oxoglutarate aminotransferase (MNXR32268_i), EC 2.6.1.52
   2-oxoglutarate + O-phospho-L-serine <=> 3-phospho-hydroxypyruvate + L-glutamate  (intracellular)